A KEGG organism pathway
Organism: Salmonella enterica subsp. enterica serovar Typhimurium SL1344 (Prokaryotes > Bacteria > Enterobacteria > Salmonella) (part 1 of 2)
Derived from the reference map by orthology, which does not show that the pathway is active here.

Reaction sequence 1
Step 1: beta-D-Glucose 6-phosphate <=> D-Glucono-1,5-lactone 6-phosphate. beta-D-Glucose 6-phosphate + NADP+ <=> D-Glucono-1,5-lactone 6-phosphate + NADPH + H+ (R02736, EC 1.1.1.363, 1.1.1.49). Catalysed by glucose-6-phosphate 1-dehydrogenase: zwf (SL1344_1820). Alternatively: beta-D-Glucose 6-phosphate + NAD+ <=> D-Glucono-1,5-lactone 6-phosphate + NADH + H+ (R10907, EC 1.1.1.363). Catalysed by glucose-6-phosphate 1-dehydrogenase: zwf.
Step 2: D-Glucono-1,5-lactone 6-phosphate <=> 6-Phospho-D-gluconate. D-Glucono-1,5-lactone 6-phosphate + H2O <=> 6-Phospho-D-gluconate (R02035, EC 3.1.1.31). Catalysed by 6-phosphogluconolactonase: ybhE (SL1344_0762).
Step 3: 6-Phospho-D-gluconate <=> D-Ribulose 5-phosphate. 6-Phospho-D-gluconate + NADP+ <=> D-Ribulose 5-phosphate + CO2 + NADPH + H+ (R01528, EC 1.1.1.44). Catalysed by 6-phosphogluconate dehydrogenase: gnd (SL1344_2058). Alternatively: 6-Phospho-D-gluconate + NAD+ <=> D-Ribulose 5-phosphate + CO2 + NADH + H+ (R10221, EC 1.1.1.343). Catalysed by 6-phosphogluconate dehydrogenase: gnd.
Step 4: D-Ribulose 5-phosphate <=> D-Xylulose 5-phosphate (R01529, EC 5.1.3.1). Catalysed by ribulose-phosphate 3-epimerase: rpe (SL1344_3450), SL1344_4029.
Step 5: From the product of step 3: D-Ribulose 5-phosphate <=> D-Ribose 5-phosphate. D-Ribose 5-phosphate <=> D-Ribulose 5-phosphate (R01056, EC 5.3.1.6). Catalysed by ribose 5-phosphate isomerase A: rpiA (SL1344_3039).
Step 6: D-Ribose 5-phosphate + D-Xylulose 5-phosphate <=> Sedoheptulose 7-phosphate + D-Glyceraldehyde 3-phosphate. Sedoheptulose 7-phosphate + D-Glyceraldehyde 3-phosphate <=> D-Ribose 5-phosphate + D-Xylulose 5-phosphate (R01641, EC 2.2.1.1). Catalysed by transketolase: SL1344_2309, SL1344_2310, tktB (SL1344_2437), tktA (SL1344_3052).
Step 7: Sedoheptulose 7-phosphate + D-Glyceraldehyde 3-phosphate <=> D-Erythrose 4-phosphate + D-Fructose 6-phosphate (R08575, EC 2.2.1.2). Catalysed by transaldolase: talB (SL1344_0007), tal (SL1344_2436).
Step 8: D-Erythrose 4-phosphate + D-Xylulose 5-phosphate <=> D-Fructose 6-phosphate + D-Glyceraldehyde 3-phosphate. D-Fructose 6-phosphate + D-Glyceraldehyde 3-phosphate <=> D-Erythrose 4-phosphate + D-Xylulose 5-phosphate (R01067, EC 2.2.1.1). Catalysed by transketolase: SL1344_2309, SL1344_2310, tktB, tktA.
Step 9: D-Fructose 6-phosphate <=> alpha-D-Glucose 6-phosphate. alpha-D-Glucose 6-phosphate <=> D-Fructose 6-phosphate (R13199, EC 5.3.1.9). Catalysed by glucose-6-phosphate isomerase: pgi (SL1344_4157); glucose-6-phosphate isomerase, archaeal: SL1344_2741.
Step 10: alpha-D-Glucose 6-phosphate <=> beta-D-Glucose 6-phosphate (R02739, EC 5.1.3.15, 5.3.1.9). Catalysed by glucose-6-phosphate 1-epimerase: yeaD (SL1344_1224); glucose-6-phosphate isomerase: pgi; glucose-6-phosphate isomerase, archaeal: SL1344_2741.

Reaction sequence 2
Step 1: L-Lysine <=> Cadaverine. L-Lysine <=> Cadaverine + CO2 (R00462, EC 4.1.1.18). Catalysed by lysine decarboxylase: ldcC (SL1344_0235), cadA (SL1344_2521).
Step 2: Cadaverine <=> 5-Aminopentanal. Cadaverine + 2-Oxoglutarate <=> 5-Aminopentanal + L-Glutamate (R12214, EC 2.6.1.82). Catalysed by putrescine aminotransferase: oat (SL1344_3191).
Step 3: 5-Aminopentanal <=> 5-Aminopentanoate. 5-Aminopentanal + NAD+ + H2O <=> 5-Aminopentanoate + NADH + H+ (R12215, EC 1.2.1.19). Catalysed by aminobutyraldehyde dehydrogenase: ydcW (SL1344_1528).
Step 4: 5-Aminopentanoate <=> 5-Oxopentanoate. 5-Aminopentanoate + 2-Oxoglutarate <=> 5-Oxopentanoate + L-Glutamate (R02274, EC 2.6.1.48). Catalysed by 4-aminobutyrate aminotransferase / (S)-3-amino-2-methylpropionate transaminase / 5-aminovalerate transaminase: gabT (SL1344_2776).
Step 5: 5-Oxopentanoate <=> Glutarate. 5-Oxopentanoate + NAD+ + H2O <=> Glutarate + NADH + H+ (R02401, EC 1.2.1.20). Catalysed by succinate-semialdehyde dehydrogenase / glutarate-semialdehyde dehydrogenase: gabD (SL1344_2775), SL1344_4450.
Step 6: Glutarate + 2-Oxoglutarate <=> (S)-2-Hydroxyglutarate + Succinate. Glutarate + 2-Oxoglutarate + Oxygen <=> (S)-2-Hydroxyglutarate + Succinate + CO2 (R12216, EC 1.14.11.64). Catalysed by glutarate dioxygenase: csiD (SL1344_2773).
Step 7: (S)-2-Hydroxyglutarate <=> 2-Oxoglutarate. (S)-2-Hydroxyglutarate + Quinone <=> 2-Oxoglutarate + Hydroquinone (R12217, EC 1.1.5.13). Catalysed by (S)-2-hydroxyglutarate dehydrogenase: ygaF (SL1344_2774).

Reaction sequence 3
Step 1: 3,4-Dihydroxyphenylacetate <=> 2-Hydroxy-5-carboxymethylmuconate semialdehyde. 3,4-Dihydroxyphenylacetate + Oxygen <=> 2-Hydroxy-5-carboxymethylmuconate semialdehyde (R03303, EC 1.13.11.15). Catalysed by 3,4-dihydroxyphenylacetate 2,3-dioxygenase: hpaD (SL1344_1042).
Step 2: 2-Hydroxy-5-carboxymethylmuconate semialdehyde <=> 5-Carboxymethyl-2-hydroxymuconate. 2-Hydroxy-5-carboxymethylmuconate semialdehyde + NAD+ + H2O <=> 5-Carboxymethyl-2-hydroxymuconate + NADH + H+ (R04418, EC 1.2.1.60). Catalysed by 5-carboxymethyl-2-hydroxymuconic-semialdehyde dehydrogenase: hpaE (SL1344_1041).
Step 3: 5-Carboxymethyl-2-hydroxymuconate <=> 5-Carboxy-2-oxohept-3-enedioate (R04379, EC 5.3.3.10). Catalysed by 5-carboxymethyl-2-hydroxymuconate isomerase: hpaF (SL1344_1043).
Step 4: 5-Carboxy-2-oxohept-3-enedioate <=> 2-Hydroxyhepta-2,4-dienedioate. 5-Carboxy-2-oxohept-3-enedioate <=> 2-Hydroxyhepta-2,4-dienedioate + CO2 (R04380, EC 4.1.1.68). Catalysed by 5-oxopent-3-ene-1,2,5-tricarboxylate decarboxylase / 2-hydroxyhepta-2,4-diene-1,7-dioate isomerase: hpaG (SL1344_1040).
Step 5: 2-Hydroxyhepta-2,4-dienedioate <=> 2-Oxohept-3-enedioate. 2-Oxohept-3-enedioate <=> 2-Hydroxyhepta-2,4-dienedioate (R04134, EC 5.3.3.-). Catalysed by 5-oxopent-3-ene-1,2,5-tricarboxylate decarboxylase / 2-hydroxyhepta-2,4-diene-1,7-dioate isomerase: hpaG.

Reaction sequence 4
Step 1: Ascorbate <=> L-Ascorbate 6-phosphate. Protein N(pi)-phospho-L-histidine + Ascorbate <=> Protein histidine + L-Ascorbate 6-phosphate (R07671, EC 2.7.1.194). Catalysed by ascorbate PTS system EIIA or EIIAB component: SL1344_2313, ptxA (SL1344_4318); ascorbate PTS system EIIB component: SL1344_0861, SL1344_2312, sgaB (SL1344_4317); ascorbate PTS system EIIC component: SL1344_0860, SL1344_2311, sgaT (SL1344_4316).
Step 2: L-Ascorbate 6-phosphate <=> 3-Dehydro-L-gulonate 6-phosphate. L-Ascorbate 6-phosphate + H2O <=> 3-Dehydro-L-gulonate 6-phosphate (R07677, EC 3.1.1.-). Catalysed by L-ascorbate 6-phosphate lactonase: yjfR (SL1344_4315).
Step 3: 3-Dehydro-L-gulonate 6-phosphate <=> L-Xylulose 5-phosphate. 3-Dehydro-L-gulonate 6-phosphate + H+ <=> L-Xylulose 5-phosphate + CO2 (R07125, EC 4.1.1.85). Catalysed by 3-dehydro-L-gulonate-6-phosphate decarboxylase: sgbH (SL1344_3640), sgaH (SL1344_4319).
Step 4: L-Xylulose 5-phosphate <=> L-Ribulose 5-phosphate. L-Ribulose 5-phosphate <=> L-Xylulose 5-phosphate (R03244, EC 5.1.3.22). Catalysed by L-ribulose-5-phosphate 3-epimerase: sgbU (SL1344_3641), sgaU (SL1344_4320).
Step 5: L-Ribulose 5-phosphate <=> D-Xylulose 5-phosphate (R05850, EC 5.1.3.4). Catalysed by L-ribulose-5-phosphate 4-epimerase: araD (SL1344_0101), sgbE (SL1344_3642), sgaE (SL1344_4321).

Reaction sequence 5 (genes listed for only part of it)
Step 1: Oxaloacetate + Propanoyl-CoA <=> 2-Methylcitrate. 2-Methylcitrate + CoA <=> Propanoyl-CoA + Oxaloacetate + H2O (R00931, EC 2.3.3.5). Catalysed by 2-methylcitrate synthase: prpC (SL1344_0364).
Step 2: 2-Methylcitrate <=> 2-Methyl-trans-aconitate. Reaction R11263. No gene is listed for this step.
Step 3: 2-Methyl-trans-aconitate <=> (Z)-But-2-ene-1,2,3-tricarboxylate. Reaction R11264. No gene is listed for this step.
* Alternative to steps 2-3: 2-Methylcitrate <=> (Z)-But-2-ene-1,2,3-tricarboxylate. 2-Methylcitrate <=> (Z)-But-2-ene-1,2,3-tricarboxylate + H2O (R04424, EC 4.2.1.79). Catalysed by 2-methylcitrate dehydratase: prpD (SL1344_0365).
Step 4: (Z)-But-2-ene-1,2,3-tricarboxylate <=> (2S,3R)-3-Hydroxybutane-1,2,3-tricarboxylate. (2S,3R)-3-Hydroxybutane-1,2,3-tricarboxylate <=> (Z)-But-2-ene-1,2,3-tricarboxylate + H2O (R04425, EC 4.2.1.99). Catalysed by aconitate hydratase 2 / 2-methylisocitrate dehydratase: acnB (SL1344_0159); aconitate hydratase A / 2-methylisocitrate dehydratase: acnA (SL1344_1644).
Step 5: (2S,3R)-3-Hydroxybutane-1,2,3-tricarboxylate <=> Succinate. (2S,3R)-3-Hydroxybutane-1,2,3-tricarboxylate <=> Pyruvate + Succinate (R00409, EC 4.1.3.30). Catalysed by isocitrate/methylisocitrate lyase: aceA (SL1344_4119); methylisocitrate lyase: prpB (SL1344_0363).
Step 6: Succinate <=> Fumarate. Quinone + Succinate <=> Hydroquinone + Fumarate (R02164, EC 1.3.5.1). Catalysed by succinate dehydrogenase flavoprotein subunit: sdhA (SL1344_0716); succinate dehydrogenase iron-sulfur subunit: sdhB (SL1344_0717); succinate dehydrogenase cytochrome b subunit: sdhC (SL1344_0714); succinate dehydrogenase membrane anchor subunit: sdhD (SL1344_0715); succinate dehydrogenase flavoprotein subunit: frdA (SL1344_4280); succinate dehydrogenase iron-sulfur subunit: frdB (SL1344_4279); succinate dehydrogenase subunit C: frdC (SL1344_4278); succinate dehydrogenase subunit D: frdD (SL1344_4277).
Step 7: Fumarate <=> (S)-Malate. (S)-Malate <=> Fumarate + H2O (R01082, EC 4.2.1.2). Catalysed by fumarate hydratase D: orf70 (SL1344_1322); fumarate hydratase, class I: fumA (SL1344_1398), fumB (SL1344_4237); fumarate hydratase subunit alpha: SL1344_0739; fumarate hydratase subunit beta: SL1344_0738; fumarate hydratase, class II: fumC (SL1344_1400).
Step 8: (S)-Malate <=> Oxaloacetate. (S)-Malate + NAD+ <=> Oxaloacetate + NADH + H+ (R00342, EC 1.1.1.37). Catalysed by malate dehydrogenase: mdh (SL1344_3331).

Reaction sequence 6
Step 1: D-Ribulose 5-phosphate + Formaldehyde <=> D-arabino-Hex-3-ulose 6-phosphate (R05338, EC 4.1.2.43). Catalysed by 3-hexulose-6-phosphate synthase: hxlA (SL1344_2739).
Step 2: D-arabino-Hex-3-ulose 6-phosphate <=> D-Fructose 6-phosphate (R05339, EC 5.3.1.27). Catalysed by 6-phospho-3-hexuloisomerase: hxlB (SL1344_2740).
Step 3: D-Fructose 6-phosphate <=> D-Fructose 1,6-bisphosphate. ATP + D-Fructose 6-phosphate <=> ADP + D-Fructose 1,6-bisphosphate (R00756, EC 2.7.1.11). Catalysed by 6-phosphofructokinase 1: pfkA (SL1344_4011); 6-phosphofructokinase 2: pfkB (SL1344_1261).
Step 4: D-Fructose 1,6-bisphosphate <=> D-Glyceraldehyde 3-phosphate. D-Fructose 1,6-bisphosphate <=> Glycerone phosphate + D-Glyceraldehyde 3-phosphate (R01068, EC 4.1.2.13). Catalysed by fructose-bisphosphate aldolase, class II: fba (SL1344_3044); fructose-bisphosphate aldolase, class I: fbaB (SL1344_2118).

Reaction sequence 7
Step 1: beta-D-Glucose 6-phosphate <=> D-Glucono-1,5-lactone 6-phosphate. Reaction R02736 (zwf), as in step 1 of reaction sequence 1.
Step 2: D-Glucono-1,5-lactone 6-phosphate <=> 6-Phospho-D-gluconate. Reaction R02035 (ybhE), as in step 2 of reaction sequence 1.
Step 3: 6-Phospho-D-gluconate <=> 2-Dehydro-3-deoxy-6-phospho-D-gluconate. 6-Phospho-D-gluconate <=> 2-Dehydro-3-deoxy-6-phospho-D-gluconate + H2O (R02036, EC 4.2.1.12). Catalysed by phosphogluconate dehydratase: edd (SL1344_1819).
Step 4: 2-Dehydro-3-deoxy-6-phospho-D-gluconate <=> D-Glyceraldehyde 3-phosphate + Pyruvate (R05605, EC 4.1.2.14). Catalysed by 2-dehydro-3-deoxyphosphogluconate aldolase / (4S)-4-hydroxy-2-oxoglutarate aldolase: eda (SL1344_1818); 2-dehydro-3-deoxy-phosphogluconate aldolase: SL1344_3732.

Reaction sequence 8
Step 1: Sulfate <=> Adenylyl sulfate. ATP + Sulfate <=> Diphosphate + Adenylyl sulfate (R00529, EC 2.7.7.4). Catalysed by sulfate adenylyltransferase subunit 1: cysN (SL1344_2913); sulfate adenylyltransferase subunit 2: cysD (SL1344_2914).
Step 2: Adenylyl sulfate <=> 3'-Phosphoadenylyl sulfate. ATP + Adenylyl sulfate <=> ADP + 3'-Phosphoadenylyl sulfate (R00509, EC 2.7.1.25). Catalysed by adenylylsulfate kinase: cysC (SL1344_2912).
Step 3: 3'-Phosphoadenylyl sulfate <=> Sulfite. Thioredoxin + 3'-Phosphoadenylyl sulfate <=> Thioredoxin disulfide + Sulfite + Adenosine 3',5'-bisphosphate (R02021, EC 1.8.4.8). Catalysed by phosphoadenosine phosphosulfate reductase: cysH (SL1344_2925).
Step 4: Sulfite <=> Hydrogen sulfide. Hydrogen sulfide + 3 NADP+ + 3 H2O <=> Sulfite + 3 NADPH + 3 H+ (R00858, EC 1.8.1.2). Catalysed by sulfite reductase (NADPH) flavoprotein alpha-component: cysJ (SL1344_2927); sulfite reductase (NADPH) hemoprotein beta-component: cysI (SL1344_2926); anaerobic sulfite reductase subunit C: asrC (SL1344_2512); anaerobic sulfite reductase subunit A: asrA (SL1344_2510); anaerobic sulfite reductase subunit B: asrB (SL1344_2511).

Reaction sequence 9
Step 1: Nitrate => Nitrite. Nitrite + Acceptor + H2O <=> Nitrate + Reduced acceptor (R00798, EC 1.7.99.-). Catalysed by nitrate reductase / nitrite oxidoreductase, alpha subunit: narZ (SL1344_1508), narG (SL1344_1692); nitrate reductase / nitrite oxidoreductase, beta subunit: narY (SL1344_1509), narH (SL1344_1691); nitrate reductase gamma subunit: narV (SL1344_1511), narI (SL1344_1689); nitrate reductase (cytochrome): napA (SL1344_2229); nitrate reductase (cytochrome), electron transfer subunit: napB (SL1344_2226). Alternatively: Nitrate + Hydroquinone <=> Nitrite + Quinone + H2O (R09497, EC 1.7.5.1). Catalysed by nitrate reductase / nitrite oxidoreductase, alpha subunit: narZ, narG; nitrate reductase / nitrite oxidoreductase, beta subunit: narY, narH; nitrate reductase gamma subunit: narV, narI. Alternatively: 2 Ferrocytochrome + Nitrate <=> 2 Ferricytochrome + Nitrite + H2O (R03071, EC 1.9.6.1). Catalysed by nitrate reductase (cytochrome): napA.
Step 2: Nitrite <=> Ammonia. Ammonia + 3 NAD+ + 2 H2O <=> Nitrite + 3 NADH + 3 H+ (R00787, EC 1.7.1.15). Catalysed by nitrite reductase (NADH) large subunit: nirB (SL1344_3441); nitrite reductase (NADH) small subunit: nirD (SL1344_3442). Alternatively: Ammonia + 2 H2O + 6 Ferricytochrome c <=> Nitrite + 6 Ferrocytochrome c + 6 H+ (R05712, EC 1.7.2.2). Catalysed by nitrite reductase (cytochrome c-552): nrfA (SL1344_4213).

Reaction sequence 10
Step 1: Acetyl-CoA <=> Acetyl phosphate. Acetyl-CoA + Orthophosphate <=> CoA + Acetyl phosphate (R00230, EC 2.3.1.8). Catalysed by phosphate acetyltransferase: pta (SL1344_2307).
Step 2: Acetyl phosphate <=> Acetate. ATP + Acetate <=> ADP + Acetyl phosphate (R00315, EC 2.7.2.1). Catalysed by acetate kinase: ackA (SL1344_2306).

Reaction sequence 11 (genes listed for only part of it)
Step 1: CO2 + D-Ribulose 1,5-bisphosphate <=> 3-Phospho-D-glycerate. Reaction R00024. No gene is listed for this step.
Step 2: 3-Phospho-D-glycerate <=> 3-Phospho-D-glyceroyl phosphate. ATP + 3-Phospho-D-glycerate <=> ADP + 3-Phospho-D-glyceroyl phosphate (R01512, EC 2.7.2.3). Catalysed by phosphoglycerate kinase: pgk (SL1344_3045).
Step 3: 3-Phospho-D-glyceroyl phosphate <=> D-Glyceraldehyde 3-phosphate. D-Glyceraldehyde 3-phosphate + Orthophosphate + NAD+ <=> 3-Phospho-D-glyceroyl phosphate + NADH + H+ (R01061, EC 1.2.1.12). Catalysed by glyceraldehyde 3-phosphate dehydrogenase (phosphorylating): gapA (SL1344_1225).
Step 4: D-Glyceraldehyde 3-phosphate <=> Glycerone phosphate (R01015, EC 5.3.1.1). Catalysed by triosephosphate isomerase (TIM): tpiA (SL1344_4030).
Step 5: D-Glyceraldehyde 3-phosphate + Glycerone phosphate <=> D-Fructose 1,6-bisphosphate. Reaction R01068 (fba, fbaB), as in step 4 of reaction sequence 6.
Step 6: D-Fructose 1,6-bisphosphate <=> D-Fructose 6-phosphate. D-Fructose 1,6-bisphosphate + H2O <=> D-Fructose 6-phosphate + Orthophosphate (R00762, EC 3.1.3.11). Catalysed by fructose-1,6-bisphosphatase II: glpX (SL1344_4034); fructose-1,6-bisphosphatase I: fbp (SL1344_4348).
Step 7: D-Fructose 6-phosphate + D-Glyceraldehyde 3-phosphate <=> D-Erythrose 4-phosphate + D-Xylulose 5-phosphate. Reaction R01067 (SL1344_2309, SL1344_2310, tktB, tktA), as in step 8 of reaction sequence 1.
Step 8: D-Erythrose 4-phosphate + Glycerone phosphate <=> Sedoheptulose 1,7-bisphosphate. Sedoheptulose 1,7-bisphosphate <=> Glycerone phosphate + D-Erythrose 4-phosphate (R01829, EC 4.1.2.13). Catalysed by fructose-bisphosphate aldolase, class II: fba; fructose-bisphosphate aldolase, class I: fbaB.
Step 9: From the product of step 7: D-Erythrose 4-phosphate + D-Fructose 6-phosphate <=> Sedoheptulose 7-phosphate + D-Glyceraldehyde 3-phosphate. Reaction R08575 (talB, tal), as in step 7 of reaction sequence 1.
Step 10: From the product of step 8: Sedoheptulose 1,7-bisphosphate <=> Sedoheptulose 7-phosphate. Reaction R01845. No gene is listed for this step.
Step 11: Sedoheptulose 7-phosphate + D-Glyceraldehyde 3-phosphate <=> D-Ribose 5-phosphate + D-Xylulose 5-phosphate. Reaction R01641 (SL1344_2309, SL1344_2310, tktB, tktA), as in step 6 of reaction sequence 1.
Step 12: D-Ribose 5-phosphate <=> D-Ribulose 5-phosphate. Reaction R01056 (rpiA), as in step 5 of reaction sequence 1.
Step 13: From the product of step 11: D-Xylulose 5-phosphate <=> D-Ribulose 5-phosphate. Reaction R01529 (rpe, SL1344_4029), as in step 4 of reaction sequence 1.
Step 14: D-Ribulose 5-phosphate <=> D-Ribulose 1,5-bisphosphate. ATP + D-Ribulose 5-phosphate <=> ADP + D-Ribulose 1,5-bisphosphate (R01523, EC 2.7.1.19). Catalysed by phosphoribulokinase: prkB (SL1344_3431).

Reaction sequence 12 (genes listed for only part of it)
Step 1: Acetyl-CoA <=> Pyruvate. 2 Reduced ferredoxin + Acetyl-CoA + CO2 + 2 H+ <=> 2 Oxidized ferredoxin + Pyruvate + CoA (R01196, EC 1.2.7.1). Catalysed by pyruvate-ferredoxin/flavodoxin oxidoreductase: nifJ (SL1344_1581). Alternatively: Pyruvate + CoA + Oxidized flavodoxin <=> Acetyl-CoA + CO2 + Reduced flavodoxin (R10866, EC 1.2.8.1). Catalysed by pyruvate-ferredoxin/flavodoxin oxidoreductase: nifJ.
Step 2: Pyruvate <=> Phosphoenolpyruvate. ATP + Pyruvate + H2O <=> AMP + Phosphoenolpyruvate + Orthophosphate (R00199, EC 2.7.9.2). Catalysed by pyruvate, water dikinase: pps (SL1344_1283).
Step 3: Phosphoenolpyruvate <=> Oxaloacetate. Orthophosphate + Oxaloacetate <=> H2O + Phosphoenolpyruvate + CO2 (R00345, EC 4.1.1.31). Catalysed by phosphoenolpyruvate carboxylase: ppc (SL1344_4069).
Step 4: Oxaloacetate <=> (S)-Malate. Reaction R00342 (mdh), as in step 8 of reaction sequence 5.
Step 5: (S)-Malate <=> Fumarate. Reaction R01082 (orf70, fumA, fumB, SL1344_0739, SL1344_0738, fumC), as in step 7 of reaction sequence 5.
Step 6: Fumarate <=> Succinate. Reaction R02164 (sdhA, sdhB, sdhC, sdhD, frdA, frdB, frdC, frdD), as in step 6 of reaction sequence 5.
Step 7: Succinate <=> Succinyl-CoA. ATP + Succinate + CoA <=> ADP + Orthophosphate + Succinyl-CoA (R00405, EC 6.2.1.5). Catalysed by succinyl-CoA synthetase alpha subunit: sucD (SL1344_0721); succinyl-CoA synthetase beta subunit: sucC (SL1344_0720).
Step 8: Succinyl-CoA <=> 2-Oxoglutarate. Reaction R01197. No gene is listed for this step.
Step 9: 2-Oxoglutarate <=> Isocitrate. Isocitrate + NADP+ <=> 2-Oxoglutarate + CO2 + NADPH + H+ (R00267, EC 1.1.1.42). Catalysed by isocitrate dehydrogenase: icdA (SL1344_1176).
Step 10: Isocitrate <=> cis-Aconitate. Isocitrate <=> cis-Aconitate + H2O (R01900, EC 4.2.1.3). Catalysed by aconitate hydratase: acnA; aconitate hydratase 2 / 2-methylisocitrate dehydratase: acnB.
Step 11: cis-Aconitate <=> Citrate. Citrate <=> cis-Aconitate + H2O (R01325, EC 4.2.1.3). Catalysed by aconitate hydratase: acnA; aconitate hydratase 2 / 2-methylisocitrate dehydratase: acnB.
Step 12: Citrate <=> (3S)-Citryl-CoA. Reaction R01322. No gene is listed for this step.
Step 13: (3S)-Citryl-CoA <=> Oxaloacetate + Acetyl-CoA. Reaction R00354. No gene is listed for this step.

Reaction sequence 13 (genes listed for only part of it)
Step 1: Acetyl-CoA <=> Pyruvate. Reaction R01196 (nifJ), as in step 1 of reaction sequence 12.
Step 2: Pyruvate <=> Phosphoenolpyruvate. Reaction R00199 (pps), as in step 2 of reaction sequence 12.
Step 3: Phosphoenolpyruvate <=> Oxaloacetate. Reaction R00345 (ppc), as in step 3 of reaction sequence 12.
Step 4: Oxaloacetate <=> (S)-Malate. Reaction R00342 (mdh), as in step 8 of reaction sequence 5.
Step 5: (S)-Malate <=> Fumarate. Reaction R01082 (orf70, fumA, fumB, SL1344_0739, SL1344_0738, fumC), as in step 7 of reaction sequence 5.
Step 6: Fumarate <=> Succinate. Reaction R02164 (sdhA, sdhB, sdhC, sdhD, frdA, frdB, frdC, frdD), as in step 6 of reaction sequence 5.
Step 7: Succinate <=> Succinyl-CoA. Reaction R00405 (sucD, sucC), as in step 7 of reaction sequence 12.
Step 8: Succinyl-CoA <=> Succinate semialdehyde. Reaction R09280. No gene is listed for this step.
Step 9: Succinate semialdehyde <=> 4-Hydroxybutanoic acid. Reaction R09281. No gene is listed for this step.
Step 10: 4-Hydroxybutanoic acid <=> 4-Hydroxybutyryl-CoA. Reaction R09279. No gene is listed for this step.
Step 11: 4-Hydroxybutyryl-CoA <=> Crotonoyl-CoA. Reaction R10782. No gene is listed for this step.
Step 12: Crotonoyl-CoA <=> (S)-3-Hydroxybutanoyl-CoA. (S)-3-Hydroxybutanoyl-CoA <=> Crotonoyl-CoA + H2O (R03026, EC 4.2.1.17). Catalysed by 3-hydroxyacyl-CoA dehydrogenase / enoyl-CoA hydratase / 3-hydroxybutyryl-CoA epimerase: fadJ (SL1344_2357); 3-hydroxyacyl-CoA dehydrogenase / enoyl-CoA hydratase / 3-hydroxybutyryl-CoA epimerase / enoyl-CoA isomerase: fadB (SL1344_3936).
Step 13: (S)-3-Hydroxybutanoyl-CoA <=> Acetoacetyl-CoA. (S)-3-Hydroxybutanoyl-CoA + NAD+ <=> Acetoacetyl-CoA + NADH + H+ (R01975, EC 1.1.1.35). Catalysed by 3-hydroxyacyl-CoA dehydrogenase / enoyl-CoA hydratase / 3-hydroxybutyryl-CoA epimerase: fadJ; 3-hydroxyacyl-CoA dehydrogenase / enoyl-CoA hydratase / 3-hydroxybutyryl-CoA epimerase / enoyl-CoA isomerase: fadB.
Step 14: Acetoacetyl-CoA <=> Acetyl-CoA. 2 Acetyl-CoA <=> CoA + Acetoacetyl-CoA (R00238, EC 2.3.1.16, 2.3.1.9). Catalysed by acetyl-CoA C-acetyltransferase: yqeF (SL1344_2997); acetyl-CoA acyltransferase: fadI (SL1344_2358), fadA (SL1344_3935).

Reaction sequence 14 (genes listed for only part of it)
Step 1: D-Galacturonate <=> D-Tagaturonate (R01983, EC 5.3.1.12). Catalysed by glucuronate isomerase: uxaC (SL1344_3111).
Step 2: D-Tagaturonate <=> D-Altronate. Reaction R02555. No gene is listed for this step.
Step 3: D-Altronate <=> 2-Dehydro-3-deoxy-D-gluconate. D-Altronate <=> 2-Dehydro-3-deoxy-D-gluconate + H2O (R01540, EC 4.2.1.7). Catalysed by altronate dehydratase small subunit: SL1344_0637; altronate dehydratase large subunit: SL1344_0638.
Step 4: 2-Dehydro-3-deoxy-D-gluconate <=> 2-Dehydro-3-deoxy-6-phospho-D-gluconate. ATP + 2-Dehydro-3-deoxy-D-gluconate <=> ADP + 2-Dehydro-3-deoxy-6-phospho-D-gluconate (R01541, EC 2.7.1.45). Catalysed by 2-dehydro-3-deoxygluconokinase: kdgK (SL1344_3577).
Step 5: 2-Dehydro-3-deoxy-6-phospho-D-gluconate <=> Pyruvate + D-Glyceraldehyde 3-phosphate. Reaction R05605 (eda, SL1344_3732), as in step 4 of reaction sequence 7.

Further reactions
* Acetyl-CoA <=> Malonyl-CoA. ATP + Acetyl-CoA + HCO3- <=> ADP + Orthophosphate + Malonyl-CoA (R00742, EC 6.4.1.2). Catalysed by acetyl-CoA carboxylase, biotin carboxylase subunit: accC (SL1344_3353); acetyl-CoA carboxylase carboxyl transferase subunit alpha: accA (SL1344_0233); acetyl-CoA carboxylase carboxyl transferase subunit beta: accD (SL1344_2335); acetyl-CoA carboxylase biotin carboxyl carrier protein: accB (SL1344_3352).
* 3-Hydroxypropionyl-CoA <=> Propenoyl-CoA. 3-Hydroxypropionyl-CoA <=> Propenoyl-CoA + H2O (R03045, EC 4.2.1.17). Catalysed by 3-hydroxyacyl-CoA dehydrogenase / enoyl-CoA hydratase / 3-hydroxybutyryl-CoA epimerase: fadJ; 3-hydroxyacyl-CoA dehydrogenase / enoyl-CoA hydratase / 3-hydroxybutyryl-CoA epimerase / enoyl-CoA isomerase: fadB.
* Propenoyl-CoA <=> Propanoyl-CoA. Propanoyl-CoA + NADP+ <=> Propenoyl-CoA + NADPH + H+ (R00919, EC 1.3.1.-). Catalysed by acrylyl-CoA reductase (NADPH): yhdH (SL1344_3349).
* Acetaldehyde <=> Acetyl-CoA. Acetaldehyde + CoA + NAD+ <=> Acetyl-CoA + NADH + H+ (R00228, EC 1.2.1.10). Catalysed by aldehyde dehydrogenase: eutE (SL1344_2426); acetaldehyde dehydrogenase / alcohol dehydrogenase: adh (SL1344_1680).
* Oxaloacetate + Acetyl-CoA <=> Citrate. Citrate + CoA <=> Acetyl-CoA + H2O + Oxaloacetate (R00351, EC 2.3.3.1, 2.3.3.5). Catalysed by citrate synthase: gltA (SL1344_0712); 2-methylcitrate synthase: prpC.
* Isocitrate <=> Oxalosuccinate. Isocitrate + NADP+ <=> Oxalosuccinate + NADPH + H+ (R01899, EC 1.1.1.42). Catalysed by isocitrate dehydrogenase: icdA.
* Oxalosuccinate <=> 2-Oxoglutarate. Oxalosuccinate <=> 2-Oxoglutarate + CO2 (R00268, EC 1.1.1.42). Catalysed by isocitrate dehydrogenase: icdA.
* 2-Oxoglutarate <=> L-Glutamate. L-Glutamate + NADP+ + H2O <=> 2-Oxoglutarate + Ammonia + NADPH + H+ (R00248, EC 1.4.1.13, 1.4.1.3, 1.4.1.4). Catalysed by glutamate dehydrogenase (NAD(P)+): SL1344_1723; glutamate dehydrogenase (NADP+): gdhA (SL1344_1234); glutamate synthase (NADPH) large chain: gltB (SL1344_3302); glutamate synthase (NADPH) small chain: gltD (SL1344_3303).
* L-Lysine <=> D-Lysine (R00460, EC 5.1.1.10). Catalysed by amino-acid racemase: ygeA (SL1344_2993).
* 2-Oxoadipate <=> (R)-2-Hydroxyglutarate. 2-Oxoadipate + Oxygen <=> (R)-2-Hydroxyglutarate + CO2 (R13011, EC 1.13.11.93). Catalysed by 2-oxoadipate dioxygenase/decarboxylase: SL1344_1554.
* (R)-2-Hydroxyglutarate <=> 2-Oxoglutarate (R13036, EC 1.1.-.-). Catalysed by (R)-2-hydroxyglutarate dehydrogenase: ydiJ (SL1344_1299).
* Glycine <=> L-Serine. 5,10-Methylenetetrahydrofolate + Glycine + H2O <=> Tetrahydrofolate + L-Serine (R00945, EC 2.1.2.1). Catalysed by glycine hydroxymethyltransferase: glyA (SL1344_2517).
* Hydroxypyruvate <=> D-Glycerate. D-Glycerate + NAD+ <=> Hydroxypyruvate + NADH + H+ (R01388, EC 1.1.1.81). Catalysed by glyoxylate/hydroxypyruvate/2-ketogluconate reductase: yiaE (SL1344_3612); glyoxylate/hydroxypyruvate reductase: ycdW (SL1344_1072).
* D-Glycerate <=> 2-Phospho-D-glycerate. D-Glycerate + ATP <=> 2-Phospho-D-glycerate + ADP (R08572, EC 2.7.1.165). Catalysed by glycerate 2-kinase: glxK (SL1344_0518), SL1344_2940, garK (SL1344_3220).
* 2-Phospho-D-glycerate <=> Phosphoenolpyruvate. 2-Phospho-D-glycerate <=> Phosphoenolpyruvate + H2O (R00658, EC 4.2.1.11). Catalysed by enolase 1/2/3: eno (SL1344_2931).
* 5-Carboxy-2-pentenoyl-CoA <=> (3S)-3-Hydroxyadipyl-CoA. 5-Carboxy-2-pentenoyl-CoA + H2O <=> (3S)-3-Hydroxyadipyl-CoA (R06942, EC 4.2.1.17). Catalysed by 3-hydroxyacyl-CoA dehydrogenase / enoyl-CoA hydratase / 3-hydroxybutyryl-CoA epimerase: fadJ; 3-hydroxyacyl-CoA dehydrogenase / enoyl-CoA hydratase / 3-hydroxybutyryl-CoA epimerase / enoyl-CoA isomerase: fadB.
* (3S)-3-Hydroxyadipyl-CoA <=> 3-Oxoadipyl-CoA. (3S)-3-Hydroxyadipyl-CoA + NAD+ <=> 3-Oxoadipyl-CoA + NADH + H+ (R06941, EC 1.1.1.35). Catalysed by 3-hydroxyacyl-CoA dehydrogenase / enoyl-CoA hydratase / 3-hydroxybutyryl-CoA epimerase: fadJ; 3-hydroxyacyl-CoA dehydrogenase / enoyl-CoA hydratase / 3-hydroxybutyryl-CoA epimerase / enoyl-CoA isomerase: fadB.
* 3-Oxoadipyl-CoA <=> Succinyl-CoA. Succinyl-CoA + Acetyl-CoA <=> CoA + 3-Oxoadipyl-CoA (R00829, EC 2.3.1.16). Catalysed by acetyl-CoA acyltransferase: fadI, fadA.
* Acetate <=> Acetyl-CoA. ATP + Acetate + CoA <=> AMP + Diphosphate + Acetyl-CoA (R00235, EC 6.2.1.1). Catalysed by acetyl-CoA synthetase: acs (SL1344_4211).
* CO2 <=> Formate. CO2 + Hydrogen <=> Formate (R12754, EC 1.17.98.5). Catalysed by formate dehydrogenase (hydrogenase) / hydrogen-dependent carbon dioxide reductase: SC4B5.11c (SL1344_4221).
* 10-Formyltetrahydrofolate <=> 5,10-Methenyltetrahydrofolate. 5,10-Methenyltetrahydrofolate + H2O <=> 10-Formyltetrahydrofolate + H+ (R01655, EC 3.5.4.9). Catalysed by methylenetetrahydrofolate dehydrogenase (NADP+) / methenyltetrahydrofolate cyclohydrolase: folD (SL1344_0535).
* 5,10-Methenyltetrahydrofolate <=> 5,10-Methylenetetrahydrofolate. 5,10-Methylenetetrahydrofolate + NADP+ <=> 5,10-Methenyltetrahydrofolate + NADPH (R01220, EC 1.5.1.5). Catalysed by methylenetetrahydrofolate dehydrogenase (NADP+) / methenyltetrahydrofolate cyclohydrolase: folD.
* 5,10-Methylenetetrahydrofolate <=> 5-Methyltetrahydrofolate. 5-Methyltetrahydrofolate + NAD+ <=> 5,10-Methylenetetrahydrofolate + NADH + H+ (R07168, EC 1.5.1.54). Catalysed by methylenetetrahydrofolate reductase (NADH): metF (SL1344_4055).
* (2R)-3-Sulfolactate <=> 3-Sulfopyruvate. (2R)-3-Sulfolactate + NAD+ <=> 3-Sulfopyruvate + NADH + H+ (R07136, EC 1.1.1.37). Catalysed by malate dehydrogenase: mdh.
* D-Galactonate <=> 2-Dehydro-3-deoxy-D-galactonate. D-Galactonate <=> 2-Dehydro-3-deoxy-D-galactonate + H2O (R03033, EC 4.2.1.6). Catalysed by galactonate dehydratase: SL1344_2242, dgoD (SL1344_3794).
* L-Aspartate <=> 4-Phospho-L-aspartate. ATP + L-Aspartate <=> ADP + 4-Phospho-L-aspartate (R00480, EC 2.7.2.4). Catalysed by aspartate kinase: lysC (SL1344_4156); bifunctional aspartokinase / homoserine dehydrogenase 1: thrA (SL1344_0002); bifunctional aspartokinase / homoserine dehydrogenase 2: metL (SL1344_4050).
* 4-Phospho-L-aspartate <=> L-Aspartate 4-semialdehyde. L-Aspartate 4-semialdehyde + Orthophosphate + NADP+ <=> 4-Phospho-L-aspartate + NADPH + H+ (R02291, EC 1.2.1.11). Catalysed by aspartate-semialdehyde dehydrogenase: asd (SL1344_3506).
* 3-Oxopropanoate <=> Acetyl-CoA. 3-Oxopropanoate + CoA + NAD+ <=> Acetyl-CoA + CO2 + NADH + H+ (R00705, EC 1.2.1.18, 1.2.1.27). Catalysed by malonate-semialdehyde dehydrogenase (acetylating) / methylmalonate-semialdehyde dehydrogenase: iolA (SL1344_4354).
* 3-Oxopropanoate <=> Acetyl-CoA. 3-Oxopropanoate + CoA + NADP+ <=> Acetyl-CoA + CO2 + NADPH + H+ (R00706, EC 1.2.1.18). Catalysed by malonate-semialdehyde dehydrogenase (acetylating) / methylmalonate-semialdehyde dehydrogenase: iolA.
* Oxaloacetate <=> Phosphoenolpyruvate. ATP + Oxaloacetate <=> ADP + Phosphoenolpyruvate + CO2 (R00341, EC 4.1.1.49). Catalysed by phosphoenolpyruvate carboxykinase (ATP): pckA (SL1344_3467).
* (S)-Malate <=> Pyruvate + CO2. (S)-Malate + NADP+ <=> Pyruvate + CO2 + NADPH + H+ (R00216, EC 1.1.1.40). Catalysed by malate dehydrogenase (oxaloacetate-decarboxylating)(NADP+): maeB (SL1344_2435).
* Acetaldehyde <=> Acetate. Acetaldehyde + NADP+ + H2O <=> Acetate + NADPH + H+ (R00711, EC 1.2.1.-). Catalysed by aldehyde dehydrogenase: aldB (SL1344_3645).
* Ethylene glycol <=> Glycolaldehyde. Ethylene glycol + NAD+ <=> Glycolaldehyde + NADH + H+ (R01781, EC 1.1.1.77). Catalysed by lactaldehyde reductase: fucO (SL1344_2953).
* Glycolate <=> Glyoxylate. Glycolate + NADP+ <=> Glyoxylate + NADPH + H+ (R00465, EC 1.1.1.79). Catalysed by glyoxylate/hydroxypyruvate/2-ketogluconate reductase: yiaE; glyoxylate/hydroxypyruvate reductase: ycdW.
* (S)-Malate <=> Glyoxylate. (S)-Malate + CoA <=> Acetyl-CoA + H2O + Glyoxylate (R00472, EC 2.3.3.9). Catalysed by malate synthase: aceB (SL1344_4118).
* Pyruvate <=> Phosphoenolpyruvate. ATP + Pyruvate <=> ADP + Phosphoenolpyruvate (R00200, EC 2.7.1.40). Catalysed by pyruvate kinase: pykF (SL1344_1312), pykA (SL1344_1822).
* Phosphonoacetaldehyde <=> Acetaldehyde. Phosphonoacetaldehyde + H2O <=> Acetaldehyde + Orthophosphate (R00747, EC 3.11.1.1). Catalysed by phosphonoacetaldehyde hydrolase: phnX (SL1344_0426).
* Pyruvate <=> Acetyl-CoA. Pyruvate + CoA + NAD+ <=> Acetyl-CoA + CO2 + NADH + H+ (R00209, EC 1.2.1.104). Catalysed by pyruvate dehydrogenase E1 component: aceE (SL1344_0152); dihydrolipoyl dehydrogenase: lpdA (SL1344_0154); pyruvate dehydrogenase E2 component (dihydrolipoyllysine-residue acetyltransferase): aceF (SL1344_0153).
* Pyruvate <=> Acetyl-CoA. Acetyl-CoA + Formate <=> CoA + Pyruvate (R00212, EC 2.3.1.54). Catalysed by formate C-acetyltransferase: pflB (SL1344_0910), tdcE (SL1344_3213).
* Pyruvate + Succinate semialdehyde <=> 2,4-Dihydroxyhept-2-enedioate. Succinate semialdehyde + Pyruvate <=> 2,4-Dihydroxyhept-2-enedioate (R01647, EC 4.1.2.52). Catalysed by 4-hydroxy-2-oxoheptanedioate aldolase: hpaI (SL1344_1045).
* Succinate semialdehyde <=> Succinate. Succinate semialdehyde + NAD+ + H2O <=> Succinate + NADH + H+ (R00713, EC 1.2.1.16, 1.2.1.24). Catalysed by succinate-semialdehyde dehydrogenase / glutarate-semialdehyde dehydrogenase: gabD, SL1344_4450; succinate-semialdehyde dehydrogenase: yneI (SL1344_1454).
* Succinate semialdehyde <=> Succinate. Succinate semialdehyde + NADP+ + H2O <=> Succinate + NADPH + H+ (R00714, EC 1.2.1.16, 1.2.1.79). Catalysed by succinate-semialdehyde dehydrogenase / glutarate-semialdehyde dehydrogenase: gabD, SL1344_4450; succinate-semialdehyde dehydrogenase: yneI.
* L-Glutamate <=> L-Glutamine. 2 L-Glutamate + NADP+ <=> L-Glutamine + 2-Oxoglutarate + NADPH + H+ (R00114, EC 1.4.1.13). Catalysed by glutamate synthase (NADPH) large chain: gltB; glutamate synthase (NADPH) small chain: gltD.
* L-Glutamate <=> 2-Oxoglutarate. L-Glutamate + NAD+ + H2O <=> 2-Oxoglutarate + Ammonia + NADH + H+ (R00243, EC 1.4.1.3). Catalysed by glutamate dehydrogenase (NAD(P)+): SL1344_1723.

This pathway is Microbial metabolism in diverse environments - Salmonella enterica subsp. enterica serovar Typhimurium SL1344.
KEGG pathway sey01120
Class: Pathway map
